A KEGG organism pathway
Organism: Rickettsia rickettsii Brazil (Prokaryotes > Bacteria > Alphaproteobacteria > Rickettsia)
Genes are placed on KEGG's reference pathway by orthology. The organism may not use every step.

Reaction sequence 1
1) Pyruvate + Thiamin diphosphate => 2-(alpha-Hydroxyethyl)thiamine diphosphate. Pyruvate + Thiamin diphosphate <=> 2-(alpha-Hydroxyethyl)thiamine diphosphate + CO2 (R00014, EC 1.2.4.1). Catalysed by pyruvate dehydrogenase E1 component subunit alpha: RPN_04940; pyruvate dehydrogenase E1 component subunit beta: RPN_04935.
2) 2-(alpha-Hydroxyethyl)thiamine diphosphate + Enzyme N6-(lipoyl)lysine <=> [Dihydrolipoyllysine-residue acetyltransferase] S-acetyldihydrolipoyllysine + Thiamin diphosphate (R03270, EC 1.2.4.1). Catalysed by pyruvate dehydrogenase E1 component subunit alpha: RPN_04940; pyruvate dehydrogenase E1 component subunit beta: RPN_04935.
3) [Dihydrolipoyllysine-residue acetyltransferase] S-acetyldihydrolipoyllysine <=> Acetyl-CoA + Enzyme N6-(dihydrolipoyl)lysine. Acetyl-CoA + Enzyme N6-(dihydrolipoyl)lysine <=> CoA + [Dihydrolipoyllysine-residue acetyltransferase] S-acetyldihydrolipoyllysine (R02569, EC 2.3.1.12). Catalysed by pyruvate dehydrogenase E2 component (dihydrolipoyllysine-residue acetyltransferase): RPN_03020.
  Alternative to steps 1-3: Pyruvate => Acetyl-CoA. Pyruvate + CoA + NAD+ <=> Acetyl-CoA + CO2 + NADH + H+ (R00209, EC 1.2.1.104). Catalysed by pyruvate dehydrogenase E1 component subunit alpha: RPN_04940; pyruvate dehydrogenase E1 component subunit beta: RPN_04935; dihydrolipoyl dehydrogenase: RPN_00225, RPN_02635; pyruvate dehydrogenase E2 component (dihydrolipoyllysine-residue acetyltransferase): RPN_03020.
4) Enzyme N6-(dihydrolipoyl)lysine <=> Enzyme N6-(lipoyl)lysine. Enzyme N6-(dihydrolipoyl)lysine + NAD+ <=> Enzyme N6-(lipoyl)lysine + NADH + H+ (R07618, EC 1.8.1.4). Catalysed by dihydrolipoyl dehydrogenase: RPN_00225, RPN_02635.

Further reactions
  Pyruvate <=> Phosphoenolpyruvate. ATP + Pyruvate + Orthophosphate <=> AMP + Phosphoenolpyruvate + Diphosphate (R00206, EC 2.7.9.1). Catalysed by pyruvate, orthophosphate dikinase: RPN_03105.

This pathway is Glycolysis / Gluconeogenesis - Rickettsia rickettsii Brazil.
KEGG pathway rrb00010
Class: Metabolism > Carbohydrate metabolism

Glycolysis is the process of converting glucose into pyruvate and generating small amounts of ATP (energy) and NADH (reducing power). It is a central pathway that produces important precursor metabolites: six-carbon compounds of glucose-6P and fructose-6P and three-carbon compounds of glycerone-P, glyceraldehyde-3P, glycerate-3P, phosphoenolpyruvate, and pyruvate. Acetyl-CoA, another important precursor metabolite, is produced by oxidative decarboxylation of pyruvate. When the enzyme genes of this pathway are examined in completely sequenced genomes, the reaction steps of three-carbon compounds from glycerone-P to pyruvate form a conserved core module, which is found in almost all organisms and which sometimes contains operon structures in bacterial genomes. Gluconeogenesis is a synthesis pathway of glucose from noncarbohydrate precursors. It is essentially a reversal of glycolysis with minor variations of alternative paths.

Modules complete in this genome
  Pyruvate oxidation, pyruvate => acetyl-CoA (M00307)
